hydrogen sulfide biosynthesis II (mammalian) in Roseicyclus elongatus
Subsystem of Roseibacterium-elongatum (paromita98/RECONSTRUCTION-OF-GENOME-SCALE-METABOLIC-MODEL), a genome-scale metabolic model of Roseicyclus elongatus. It holds 4 reactions and 4 genes.

- H2O + L-Cysteine → H+ + Pyruvate + NH3 + H2S in the cytosol. L-Cysteine hydrogen-sulfide-lyase (deaminating; pyruvate-forming) (EC 4.4.1.1, 4.2.1.15), encoded by NZ_CP004372_1_2791937_2793049 or NZ_CP004372_1_3194951_3193794.
- Homocysteine ⇌ H+ + H2S + 2-Aminobut-2-enoate in the cytosol. L-homocysteine hydrogen-sulfide-lyase (EC 4.4.1.2), encoded by NZ_CP004372_1_2791937_2793049 or NZ_CP004372_1_3194939_3193785 or NZ_CP004372_1_3250881_3252128.
- H2O + 2-Aminobut-2-enoate → NH3 + 2-Oxobutyrate in the cytosol. 2-Aminobut-2-enoate aminohydrolase (spontaneous) (EC 4.4.1.1, 4.2.1.15), encoded by NZ_CP004372_1_2791937_2793049 or NZ_CP004372_1_3194951_3193794.
- H2O + Homocysteine → H+ + NH3 + 2-Oxobutyrate + H2S in the cytosol. L-homocysteine hydrogen-sulfide-lyase (deaminating; 2-oxobutanoate-forming) (EC 4.4.1.2), encoded by NZ_CP004372_1_2791937_2793049 or NZ_CP004372_1_3194939_3193785 or NZ_CP004372_1_3250881_3252128.